Purine synthesis in Fusobacterium mortiferum ATCC 9817
Subsystem of AGORA 1.03 Fusobacterium mortiferum ATCC 9817, a genome-scale metabolic model of Fusobacterium mortiferum ATCC 9817. It holds 11 reactions and 9 genes.

reaction | equation | compartment | EC | gene rule | PMID
ADSL1r: adenylsuccinate lyase | N6-(1,2-Dicarboxyethyl)-AMP ⇌ AMP + Fumarate | cytosol | 4.3.2.2 | 469616.3.peg.2018 | -
ADSL2r: adenylosuccinate lyase | (S)-2-[5-Amino-1-(5-phospho-D-ribosyl)imidazole-4-carboxamido]succinate ⇌ 5-Amino-1-(5-Phospho-D-ribosyl)imidazole-4-carboxamide + Fumarate | cytosol | 4.3.2.2 | 469616.3.peg.2018 | -
AICART: Phosphoribosylaminoimidazolecarboxamide Formyltransferase | 10-Formyltetrahydrofolate + 5-Amino-1-(5-Phospho-D-ribosyl)imidazole-4-carboxamide ⇌ 5-Formamido-1-(5-phospho-D-ribosyl)imidazole-4-carboxamide + 5,6,7,8-Tetrahydrofolate | cytosol | 2.1.2.3 | 469616.3.peg.1393 | -
IMPC: IMP Cyclohydrolase | H2O + IMP ⇌ 5-Formamido-1-(5-phospho-D-ribosyl)imidazole-4-carboxamide | cytosol | 2.1.2.3, 3.5.4.10 | 469616.3.peg.1393 | -
GLUPRT: Glutamine Phosphoribosyldiphosphate Amidotransferase | L-glutamine + H2O + 5-Phospho-alpha-D-ribose 1-diphosphate → L-glutamate(1-) + Diphosphate + 5-Phospho-beta-D-ribosylamine | cytosol | 2.4.2.14 | 469616.3.peg.1390 | -
PRAGS: phosphoribosylglycinamide synthetase | ATP + Glycine + 5-Phospho-beta-D-ribosylamine → ADP + N1-(5-Phospho-D-ribosyl)glycinamide + H+ + phosphate | cytosol | - | 469616.3.peg.1394 | -
GARFTi: phosphoribosylglycinamide formyltransferase, irreversible | 10-Formyltetrahydrofolate + N1-(5-Phospho-D-ribosyl)glycinamide → N2-Formyl-N1-(5-phospho-D-ribosyl)glycinamide + H+ + 5,6,7,8-Tetrahydrofolate | cytosol | - | 469616.3.peg.1392 | -
PRFGS: Phosphoribosylformylglycinamidine Synthase | ATP + N2-Formyl-N1-(5-phospho-D-ribosyl)glycinamide + L-glutamine + H2O → ADP + 2-(Formamido)-N1-(5-phospho-D-ribosyl)acetamidine + L-glutamate(1-) + H+ + phosphate | cytosol | 6.3.5.3 | 469616.3.peg.1387 | -
PRAIS: phosphoribosylaminoimidazole synthase | ATP + 2-(Formamido)-N1-(5-phospho-D-ribosyl)acetamidine → ADP + 5-amino-1-(5-phospho-D-ribosyl)imidazole + 2 H+ + phosphate | cytosol | 6.3.3.1 | 469616.3.peg.1391 | -
AIRC4: Phosphoribosylaminoimidazole carboxylase | 5-amino-1-(5-phospho-D-ribosyl)imidazole + ATP + Bicarbonate → 5-amino-1-(5-phospho-D-ribosyl)imidazole-4-carboxylate + ADP + H+ + phosphate | cytosol | - | 469616.3.peg.1388 | -
PRASCSi: phosphoribosylaminoimidazolesuccinocarboxamide synthase | 5-amino-1-(5-phospho-D-ribosyl)imidazole-4-carboxylate + L-aspartate(1-) + ATP → (S)-2-[5-Amino-1-(5-phospho-D-ribosyl)imidazole-4-carboxamido]succinate + ADP + H+ + phosphate | cytosol | 6.3.2.6 | 469616.3.peg.1389 | -